Unassigned in Klebsiella pneumoniae subsp pneumoniae KPNIH23
Subsystem of AGORA2 Klebsiella pneumoniae subsp pneumoniae KPNIH23, a genome-scale metabolic model of Klebsiella pneumoniae subsp pneumoniae KPNIH23, version 2.01. It holds 6 reactions and 13 genes.
Reactions are grouped by the subsystem they have in other AGORA2 strains.

- H+ + Oxaloacetate → CO2 + Pyruvate in the cytoplasm. Oxaloacetate Decarboxylase (EC 1.1.1.38, 1.1.1.40, 4.1.1.-, 4.1.1.3), encoded by KPNIH23_RS15230 or KPNIH23_RS15235.
- ATP + H+ + Propionate → Propinol adenylate + Diphosphate in the cytoplasm. Propanoate:CoA ligase (AMP-forming) irreversible, encoded by KPNIH23_RS17390 or WP_002885145.1.
- Propinol adenylate + CoA ⇌ AMP + H+ + Propanoyl-CoA in the cytoplasm. Propinol Adenylate:Coa Ligase (AMP-Forming) Ec:6.2.1.17 Ec:6.2.1.1, encoded by WP_002885145.1 or KPNIH23_RS17390.
- ATP + D-glycerate → 3-Phospho-D-glycerate + ADP + H+ in the cytoplasm. ATP:(R)-Glycerate 3-Phosphotransferase Ec:2.7.1.31, encoded by KPNIH23_RS14875 or WP_002904836.1 or WP_002915222.1 or KPNIH23_RS24330 or KPNIH23_RS25940 or KPNIH23_RS18800 or WP_002907739.1 or KPNIH23_RS15150.
- Isocitrate + NADP+ ⇌ oxalatosuccinate(3-) + H+ + NADPH in the cytoplasm. Isocitrate:NADP+ Oxidoreductase (Decarboxylating) Ec:1.1.1.42, encoded by KPNIH23_RS17885.
- oxalatosuccinate(3-) + H+ → 2-Oxoglutarate + CO2 in the cytoplasm. Oxalosuccinate:NADP+ Oxidoreductase (Decarboxylating) Ec:1.1.1.42, encoded by KPNIH23_RS17885.